SRR9220536.asm1 (Gibbons-Lab/2021_microbiome_course_data): Methionine Metabolism
Organism: an organism or community that the file does not name
32 reactions and 26 genes.
The model file names no subsystems; reactions are grouped by the subsystem or pathway that their identifiers have in BiGG, VMH, KEGG or MetaCyc, so a group may be only a fragment of its pathway.

1. Acireductone dioxygenase, EC 1.13.11.54
   1,2-Dihydroxy-5-(methylthio)pent-1-en-3-one + O2 → 4-Methylthio-2-oxobutanoate + Formate + H+  (cytosol)

2. Methionine transaminase, EC 2.6.1.5, 2.6.1.57
   4-Methylthio-2-oxobutanoate + L-Glutamate ⇌ 2-Oxoglutarate + H+ + L-Methionine  (cytosol)
   Genes: k141_115_48 or k141_176_20

3. Methionine adenosyltransferase, EC 2.5.1.6
   ATP + H2O + L-Methionine → S-Adenosyl-L-methionine + Phosphate + Diphosphate  (cytosol)
   Genes: k141_137_36

4. Cytosine 5 methyltransferase, EC 2.1.1.37
   S-Adenosyl-L-methionine + Cytosine ⇌ 5-Methylcytosine + S-Adenosyl-L-homocysteine + H+  (cytosol)
   Genes: k141_65_344

5. S-adenosylhomocysteine nucleosidase, EC 3.2.2.9
   S-Adenosyl-L-homocysteine + H2O → Adenine + S-Ribosyl-L-homocysteine  (cytosol)
   Genes: k141_105_322 or k141_105_323

6. S-ribosylhomocysteine cleavage enzyme, EC 4.4.1.21
   S-Ribosyl-L-homocysteine → 4,5-dihydroxy-2,3-pentanedione + L-Homocysteine  (cytosol)
   Genes: k141_137_309

7. Autoinducer-2 kinase
   ATP + 4,5-dihydroxy-2,3-pentanedione → ADP + (4S)-4-hydroxy-5-phosphonooxypentane-2,3-dione + H+  (cytosol)
   Genes: k141_106_36

8. Phospho-AI-2 isomerase
   (4S)-4-hydroxy-5-phosphonooxypentane-2,3-dione → 3-hydroxy-5-phosphonooxypentane-2,4-dione  (cytosol)
   Genes: k141_106_29

9. 3-hydroxy-2,4-pentadione 5-phosphate thiolase
   Coenzyme A + 3-hydroxy-5-phosphonooxypentane-2,4-dione → Acetyl-CoA + Dihydroxyacetone phosphate  (cytosol)
   Genes: k141_106_30

10. Homoserine O trans acetylase, EC 2.3.1.31
   Acetyl-CoA + L-Homoserine → O Acetyl L homoserine + Coenzyme A  (cytosol)
   Genes: k141_115_2 or k141_155_3

11. O acetylhomoserine  thiol  lyase, EC 2.5.1.49
   O Acetyl L homoserine + Methanethiol → Acetate + H+ + L-Methionine  (cytosol)
   Genes: k141_169_85

12. Metb1 (rev), EC 2.5.1.48
   O Acetyl L homoserine + L-Cysteine ⇌ Acetate + L-Cystathionine + H+  (cytosol)
   Genes: k141_172_108

13. Cystathionine g lyase, EC 4.4.1.1
   L-Cystathionine + H2O → 2-Oxobutanoate + L-Cysteine + Ammonium  (cytosol)
   Genes: k141_155_3 or k141_172_108

14. O-succinylhomoserine lyase (L-cysteine), EC 2.5.1.48
   L-Cysteine + O-Succinyl-L-homoserine → L-Cystathionine + H+ + Succinate  (cytosol)
   Genes: k141_172_108

15. Cystathionine b-lyase, EC 4.4.1.8
   L-Cystathionine + H2O → L-Homocysteine + Ammonium + Pyruvate  (cytosol)
   Genes: k141_155_3 or k141_172_108 or k141_65_11

16. Adenosylhomocysteinase, EC 3.3.1.1
   S-Adenosyl-L-homocysteine + H2O ⇌ Adenosine + L-Homocysteine  (cytosol)
   Genes: k141_105_322

17. Cystathionine beta synthase, EC 4.2.1.22
   L-Homocysteine + L-Serine → L-Cystathionine + H2O  (cytosol)
   Genes: k141_169_85

18. Homocysteine S-methyltransferase, EC 2.1.1.10
   S-Adenosyl-L-methionine + L-Homocysteine → S-Adenosyl-L-homocysteine + H+ + L-Methionine  (cytosol)
   Genes: k141_105_247 or k141_115_8

19. Methionine g lyase, EC 4.4.1.11
   H2O + L-Methionine → 2-Oxobutanoate + Methanethiol + Ammonium  (cytosol)
   Genes: k141_172_108

20. MS_1
   L-Homocysteine + 5 Methyltetrahydropteroyltri L glutamate C25H36N8O12 ⇌ Tetrahydropteroyltri L glutamate C24H34N8O12 + L-Methionine  (cytosol)
   Genes: k141_3_103

21. Homocysteine Methyltransferase, EC 2.1.1.10
   L-Homocysteine + S-Methyl-L-methionine → H+ + 2 L-Methionine  (cytosol)

22. Methionine synthase, EC 2.1.1.13
   5-Methyltetrahydrofolate + L-Homocysteine → H+ + L-Methionine + 5,6,7,8-Tetrahydrofolate  (cytosol)
   Genes: k141_115_8 or k141_177_20 or (k141_115_8 and k141_177_20)

23. 5 methyltetrahydropteroyltriglutamate homocysteine S methyltransferase, EC 2.1.1.14
   L-Homocysteine + 5 Methyltetrahydropteroyltri L glutamate C25H36N8O12 → Tetrahydropteroyltri L glutamate C24H34N8O12 + L-Methionine  (cytosol)
   Genes: k141_177_20

24. O succinylhomoserine lyase  H2S, EC 2.5.1.-, 2.5.1.48
   Hydrogen sulfide + O-Succinyl-L-homoserine ⇌ L-Homocysteine + Succinate + H+  (cytosol)
   Genes: k141_155_3 or k141_172_108

25. O-succinylhomoserine lyase (H2S), EC 2.5.1.-, 2.5.1.48
   Hydrogen sulfide + O-Succinyl-L-homoserine ⇌ H+ + L-Homocysteine + Succinate  (cytosol)
   Genes: k141_155_3 or k141_172_108

26. O acetylhomoserine  thiol  lyase, EC 2.5.1.49
   O Acetyl L homoserine + Hydrogen sulfide → Acetate + H+ + L-Homocysteine  (cytosol)
   Genes: k141_155_3 or k141_172_108

27. 4,5-dihydroxy-2,3-pentanedione cyclization (spontaneous)
   4,5-dihydroxy-2,3-pentanedione → (2R,4S)-2-methyl-2,4-dihydroxydihydrofuran-3-one  (cytosol)
   Genes: none (spontaneous)

28. (2R,4S)-2-methyl-2,3,3,4-tetrahydroxytetrahydrofuran synthesis (spontaneous)
   H2O + (2R,4S)-2-methyl-2,4-dihydroxydihydrofuran-3-one → (2R,4S)-2-methyl-2,3,3,4-tetrahydroxytetrahydrofuran  (cytosol)
   Genes: none (spontaneous)

29. Homoserine O-succinyltransferase, EC 2.3.1.46
   L-Homoserine + Succinyl-CoA → Coenzyme A + O-Succinyl-L-homoserine  (cytosol)
   Genes: k141_115_2

30. O succinylhomoserine lyase  elimination   reversible, EC 2.5.1.48, 4.2.99.9
   H2O + O-Succinyl-L-homoserine → 2-Oxobutanoate + H+ + Ammonium + Succinate  (cytosol)
   Genes: k141_172_108

31. L-methionine-S-oxide reductase, EC 1.8.4.13, 1.8.4.14
   L-Methionine Sulfoxide + Reduced thioredoxin → H2O + L-Methionine + Oxidized thioredoxin  (cytosol)
   Genes: k141_38_50 or (k141_130_6 and k141_177_65) or (k141_130_6 and k141_46_6) or (k141_177_65 and k141_38_50) or (k141_177_65 and k141_65_219) or (k141_189_14 and k141_38_50) or (k141_189_14 and k141_65_219) or (k141_38_50 and k141_46_6) or (k141_46_6 and k141_65_219)

32. L-methionine-R-sulfoxide reductase, EC 1.8.4.14
   L-methionine-R-sulfoxide + Reduced thioredoxin → H2O + L-Methionine + Oxidized thioredoxin  (cytosol)
   Genes: k141_177_65 or k141_38_50 or k141_46_6 or k141_65_166 or (k141_177_65 and k141_38_50) or (k141_177_65 and k141_65_166) or (k141_177_65 and k141_65_219) or (k141_189_14 and k141_38_50) or (k141_189_14 and k141_65_219) or (k141_38_50 and k141_46_6) or (k141_46_6 and k141_65_166) or (k141_46_6 and k141_65_219)